Pathway: One carbon pool by folate - Pseudomonas sp. RU47
KEGG pathway psru00670
Organism: Pseudomonas sp. RU47 (Prokaryotes > Bacteria > other Gammaproteobacteria > Pseudomonas)
Genes are placed on KEGG's reference pathway by orthology. The organism may not use every step.
Only part of this genome's gene assignments is listed here.
Class: Metabolism > Metabolism of cofactors and vitamins

## Reactions
  Tetrahydrofolate <=> 5,10-Methylenetetrahydrofolate. 5,10-Methylenetetrahydrofolate + Glycine + H2O <=> Tetrahydrofolate + L-Serine (R00945, EC 2.1.2.1). Catalysed by glycine hydroxymethyltransferase: glyA (CCX46_07645), glyA (CCX46_25805), glyA (CCX46_27580).
  Choline => Betaine aldehyde. Choline + Acceptor <=> Betaine aldehyde + Reduced acceptor (R01025, EC 1.1.99.1). Catalysed by choline dehydrogenase: betA (CCX46_27750).
  Tetrahydrofolate <=> 5,10-Methylenetetrahydrofolate. [Protein]-S8-aminomethyldihydrolipoyllysine + Tetrahydrofolate <=> Dihydrolipoylprotein + 5,10-Methylenetetrahydrofolate + Ammonia (R04125, EC 2.1.2.10). Catalysed by glycine cleavage system T protein (aminomethyltransferase): gcvT (CCX46_23170), gcvT (CCX46_28665).
  5,10-Methylenetetrahydrofolate => 5-Methyltetrahydrofolate. 5-Methyltetrahydrofolate + NAD+ <=> 5,10-Methylenetetrahydrofolate + NADH + H+ (R07168, EC 1.5.1.54). Catalysed by methylenetetrahydrofolate reductase (NADH): metF (CCX46_27930).
  5,10-Methenyltetrahydrofolate => Folinic acid. Folinic acid <=> 5,10-Methenyltetrahydrofolate + H2O (R02300, EC 2.1.2.10). Catalysed by glycine cleavage system T protein (aminomethyltransferase): gcvT.
  10-Formyltetrahydrofolate => Tetrahydrofolate. 10-Formyltetrahydrofolate + H2O <=> Formate + Tetrahydrofolate (R00944, EC 3.5.1.10). Catalysed by formyltetrahydrofolate deformylase: purU (CCX46_23375), purU (CCX46_27555).

## Other genes on the map
  gcvP (CCX46_23160): glycine dehydrogenase (aminomethyl-transferring) [K00281; EC 1.4.4.2]
  lpdA (CCX46_08285): dihydrolipoyl dehydrogenase [K00382; EC 1.8.1.4]
  lpdA (CCX46_18225): dihydrolipoyl dehydrogenase [K00382; EC 1.8.1.4]
  lpdA (CCX46_29870): dihydrolipoyl dehydrogenase [K00382; EC 1.8.1.4]
  gcvH (CCX46_23155): glycine cleavage system H protein [K02437]
  gcvH (CCX46_28660): glycine cleavage system H protein [K02437]

## Modules complete in this genome
  Glycine cleavage system (M00621)
